Skeletal Muscle ['T1(81365)'] (ACabbia/tissueModels-distance): Reactions with no subsystem (part 1 of 2)
Organism: an organism or community that the file does not name
247 reactions and 178 genes.

1. N-Acetylneuraminate lyase (reversible)
   N-acetylneuraminate ⇌ aldehydo-N-acetyl-D-mannosamine + pyruvate  (cytoplasm)

2. L-Serine:pyruvate aminotransferase Glycine, serine and threonine metabolism EC:2.6.1.51
   pyruvate + L-serine → L-alanine + 3-hydroxypyruvate  (cytoplasm)
   Genes: HGNC:341

3. adenylosuccinate lyase
   N(6)-(1,2-dicarboxylatoethyl)-AMP(4-) → AMP(2-) + fumarate(2-)  (cytoplasm)
   Genes: HGNC:291

4. Propinol adenylate:CoA ligase (AMP-forming) Propanoate metabolism EC:6.2.1.17 EC:6.2.1.1
   Propinol adenylate + coenzyme A(4-) ⇌ AMP(2-) + 2 H+ + propionyl-CoA(4-)  (cytoplasm)
   Genes: HGNC:15814 or HGNC:16091 or HGNC:24723

5. EC:6.2.1.3
   ATP(4-) + coenzyme A(4-) + palmitoleate ⇌ palmitoleoyl-CoA(4-) + AMP(2-) + diphosphate(3-)  (cytoplasm)

6. Palmitoyl-CoA:L-carnitine O-palmitoyltransferase Fatty acid metabolism EC:2.3.1.21
   palmitoleoyl-CoA(4-) + (R)-carnitine ⇌ coenzyme A(4-) + O-palmitoleoylcarnitine  (cytoplasm)

7. R group phosphotase 3
   fatty acid anion + ATP(4-) + coenzyme A(4-) + 4 H+ → fatty acyl-CoA + AMP(2-) + diphosphate(3-)  (cytoplasm)

8. RE3160
   ATP(4-) + coenzyme A(4-) + (6Z,9Z,12Z,15Z,18Z)-tetracosapentaenoate ⇌ AMP(2-) + diphosphate(3-) + (6Z,9Z,12Z,15Z,18Z)-tetracosapentaenoyl-CoA(4-)  (cytoplasm)

9. nicotinamide-nucleotide adenylyltransferase
   ATP(4-) + H+ + NMN(-) ⇌ NAD(1-) + diphosphate(3-)  (cytoplasm)
   Genes: HGNC:16789 or HGNC:20989

10. alcohol dehydrogenase (L-1,2-propanediol)
   (S)-propane-1,2-diol + NAD(1-) → H+ + (S)-lactaldehyde + NADH(2-)  (cytoplasm)
   Genes: HGNC:16354 or (HGNC:249 and HGNC:250) or (HGNC:249 and HGNC:251) or HGNC:249 or (HGNC:250 and HGNC:251) or HGNC:250 or HGNC:251 or HGNC:252 or HGNC:253 or HGNC:255 or HGNC:256 or HGNC:28697

11. Propane-1,2-diol:NAD+ 1-oxidoreductase
   H+ + (R)-lactaldehyde + NADH(2-) → (R)-propane-1,2-diol + NAD(1-)  (cytoplasm)
   Genes: HGNC:381

12. alcohol dehydrogenase, forward rxn (ethanol -> acetaldehyde)
   ethanol + NAD(1-) → acetaldehyde + H+ + NADH(2-)  (cytoplasm)
   Genes: HGNC:16354 or (HGNC:249 and HGNC:250) or (HGNC:249 and HGNC:251) or HGNC:249 or (HGNC:250 and HGNC:251) or HGNC:250 or HGNC:251 or HGNC:252 or HGNC:253 or HGNC:255 or HGNC:256 or HGNC:28697

13. Thioredoxin (ubiquinone 10) reductase (NADH)
   H+ + NADH(2-) + coenzyme Q10 → NAD(1-) + ubiquinol-10  (cytoplasm)
   Genes: HGNC:12437

14. glutathione:NAD+ oxidoreductase Glutamate metabolism EC:1.8.1.7
   2 glutathionate(1-) + NAD(1-) ⇌ glutathione disulfide(2-) + H+ + NADH(2-)  (cytoplasm)
   Genes: HGNC:4623

15. glutathione oxidoreductase
   glutathione disulfide(2-) + H+ + NADPH(4-) → 2 glutathionate(1-) + NADP(3-)  (cytoplasm)
   Genes: HGNC:4623

16. gamma-glutamyltranspeptidase Glutathione metabolism EC:3.4.11.4
   glutathionate(1-) + H2O ⇌ L-cysteinylglycine + L-glutamate(1-)  (cytoplasm)
   Genes: HGNC:4250 or HGNC:4251 or HGNC:4260 or HGNC:26891 or HGNC:4259 or HGNC:16437 or HGNC:18596 or HGNC:33426

17. 3-Methoxy-4-hydroxyphenylglycolaldehyde:NADP+ oxidoreductase
   3-Methoxy-4-hydroxyphenylglycolaldehyde + H2O + NADP(3-) → vanillylmandelate + 2 H+ + NADPH(4-)  (cytoplasm)
   Genes: HGNC:405 or HGNC:409 or HGNC:410 or HGNC:411

18. Thioredoxin (ubiquinone 10) reductase (NADPH)
   H+ + NADPH(4-) + coenzyme Q10 → NADP(3-) + ubiquinol-10  (cytoplasm)
   Genes: HGNC:12437

19. alcohol dehydrogenase (ethanol, NADP), forward reaction
   ethanol + NADP(3-) → acetaldehyde + H+ + NADPH(4-)  (cytoplasm)
   Genes: HGNC:380

20. cytidine monophospho-N-acetylneuraminic acid hydroxylase  EC:1.14.18.2
   CMP-N-acetyl-beta-neuraminate(2-) + H+ + NADPH(4-) + dioxygen ⇌ CMP-N-glycoloyl-beta-neuraminate(2-) + H2O + NADP(3-)  (cytoplasm)

21. CMP-N-acetylneuraminate,ferrocytochrome-b5:oxygen oxidoreductase (N-acetyl-hydroxylating) Aminosugars metabolism EC:1.14.18.2
   CMP-N-acetyl-beta-neuraminate(2-) + H+ + NADH(2-) + dioxygen ⇌ CMP-N-glycoloyl-beta-neuraminate(2-) + H2O + NAD(1-)  (cytoplasm)

22. CTP:N-acylneuraminate cytidylyltransferase Aminosugars metabolism EC:2.7.7.43
   N-glycoloylneuraminate + CTP(4-) ⇌ CMP-N-glycoloyl-beta-neuraminate(2-) + diphosphate(3-)  (cytoplasm)
   Genes: HGNC:18290

23. N-acetylneuraminate,ferrocytochrome-b5:oxygen oxidoreductase (N-acetyl-hydroxylating) Aminosugars metabolism EC:1.14.18.2
   3 N-acetylneuraminate + H2O + NAD(1-) + dioxygen ⇌ 3 N-glycoloylneuraminate + H+ + NADH(2-)  (cytoplasm)

24. (S)-Methylmalonate semialdehyde:NAD+ oxidoreductase Valine, leucine and isoleucine degradation EC:1.2.1.3
   2-methyl-3-oxopropanoate + H2O + NAD(1-) ⇌ methylmalonic acid + 2 H+ + NADH(2-)  (cytoplasm)
   Genes: HGNC:403 or HGNC:404 or HGNC:407 or HGNC:412 or HGNC:877

25. 5-Hydroxyindoleacetaldehyde:NAD+ oxidoreductase Tryptophan metabolism EC:1.2.1.3
   (5-hydroxyindol-3-yl)acetaldehyde + H2O + NAD(1-) ⇌ (5-hydroxyindol-3-yl)acetic acid + 2 H+ + NADH(2-)  (cytoplasm)
   Genes: HGNC:403 or HGNC:407 or HGNC:412 or HGNC:877

26. S-(hydroxymethyl)glutathione dehydrogenase Methane metabolism EC:1.1.1.284
   S-(hydroxymethyl)glutathione(1-) + NAD(1-) ⇌ S-formylglutathionate(1-) + H+ + NADH(2-)  (cytoplasm)
   Genes: HGNC:253

27. RE3347
   FAD + H+ + NADH(2-) ⇌ FADH2(2-) + NAD(1-)  (cytoplasm)

28. Isocitrate:NADP+ oxidoreductase (decarboxylating) Citrate cycle (TCA cycle) EC:1.1.1.42
   isocitrate(3-) + NADP(3-) ⇌ oxalatosuccinate(3-) + H+ + NADPH(4-)  (cytoplasm)
   Genes: HGNC:5382

29. Oxalosuccinate:NADP+ oxidoreductase (decarboxylating) Citrate cycle (TCA cycle) EC:1.1.1.42
   oxalatosuccinate(3-) + H+ → 2-oxoglutarate(2-) + CO2  (cytoplasm)
   Genes: HGNC:5382

30. Aldehyde:NADP+ oxidoreductase Phenylalanine metabolism EC:1.2.1.5
   H2O + NADP(3-) + phenylacetaldehyde ⇌ 2 H+ + NADPH(4-) + phenylacetate  (cytoplasm)
   Genes: HGNC:405 or HGNC:409 or HGNC:410 or HGNC:411

31. RE0383
   L-gulonate + NADP(3-) ⇌ D-glucuronate + H+ + NADPH(4-)  (cytoplasm)
   Genes: HGNC:380

32. Hydroxymethylglutaryl CoA reductase (ir) in cytosol
   2 H+ + (3S)-3-hydroxy-3-methylglutaryl-CoA + 2 NADPH(4-) → coenzyme A(4-) + (R)-mevalonate + 2 NADP(3-)  (cytoplasm)
   Genes: HGNC:5006

33. fatty-acid--CoA ligase (octanoate, n-C8:0)
   ATP(4-) + coenzyme A(4-) + octanoate → AMP(2-) + octanoyl-CoA(4-) + diphosphate(3-)  (cytoplasm)
   Genes: HGNC:3570

34. Acetyl adenylate:CoA ligase (AMP-forming) Pyruvate metabolism EC:6.2.1.1
   5'-acetylphosphoadenosine + coenzyme A(4-) → acetyl-CoA(4-) + AMP(2-) + H+  (cytoplasm)
   Genes: HGNC:15814

35. acetyl-CoA hydrolase
   acetyl-CoA(4-) + H2O → acetate + coenzyme A(4-) + H+  (cytoplasm)
   Genes: HGNC:24436

36. Acetate:CoA ligase (AMP-forming) Pyruvate metabolism EC:6.2.1.1
   acetate + ATP(4-) + H+ → 5'-acetylphosphoadenosine + diphosphate(3-)  (cytoplasm)
   Genes: HGNC:15814 or HGNC:16091

37. RE3245
   H2O + oleoyl-CoA(4-) ⇌ coenzyme A(4-) + H+ + oleate  (cytoplasm)

38. fatty-acid--CoA ligase (decanoate, n-C10:0)
   ATP(4-) + coenzyme A(4-) + decanoate → AMP(2-) + decanoyl-CoA(4-) + diphosphate(3-)  (cytoplasm)

39. fatty-acid--CoA ligase (dodecanoate, n-C12:0)
   ATP(4-) + coenzyme A(4-) + dodecanoate → AMP(2-) + lauroyl-CoA(4-) + diphosphate(3-)  (cytoplasm)

40. Hydroxymethylglutaryl CoA synthase (ir)
   acetoacetyl-CoA(4-) + acetyl-CoA(4-) + H2O → coenzyme A(4-) + H+ + (3S)-3-hydroxy-3-methylglutaryl-CoA  (cytoplasm)
   Genes: HGNC:5007

41. steroyl-CoA,hydrogen-donor:oxygen oxidoreductase Polyunsaturated fatty acid biosynthesis EC:1.14.19.1
   2 Ferrocytochrome b5 + dioxygen + palmitoyl-CoA(4-) ⇌ palmitoleoyl-CoA(4-) + 2 ferricytochrome b5 + 2 H2O  (cytoplasm)
   Genes: HGNC:10571 or HGNC:21088

42. steroyl-CoA,hydrogen-donor:oxygen oxidoreductase Polyunsaturated fatty acid biosynthesis EC:1.14.19.1
   2 Ferrocytochrome b5 + dioxygen + stearoyl-CoA(4-) ⇌ 2 ferricytochrome b5 + 2 H2O + oleoyl-CoA(4-)  (cytoplasm)
   Genes: HGNC:10571 or HGNC:21088

43. cytidylate kinase (dCMP)
   CTP(4-) + dCMP(2-) ⇌ CDP(3-) + dCDP(3-)  (cytoplasm)
   Genes: HGNC:18170

44. cytidylate kinase (CMP,CTP)
   CMP(2-) + CTP(4-) ⇌ 2 CDP(3-)  (cytoplasm)
   Genes: HGNC:18170

45. carboxylic acid dissociation
   CO2 + H2O ⇌ H+ + hydrogencarbonate  (mitochondrion)
   Genes: HGNC:1377 or HGNC:1378

46. Acetyl-Coa carboxylase, beta isoform
   acetyl-CoA(4-) + ATP(4-) + hydrogencarbonate → ADP(3-) + H+ + malonyl-CoA(5-) + phosphate  (mitochondrion)
   Genes: HGNC:85

47. inorganic diphosphatase, endoplasmic reticulum, EC 3.6.1.1
   H2O + diphosphate(3-) → H+ + 2 phosphate  (endoplasmic reticulum)
   Genes: HGNC:24861 or HGNC:28906 or HGNC:4056

48. inorganic diphosphatase, nuclear, EC 3.6.1.1
   H2O + diphosphate(3-) → H+ + 2 phosphate  (nucleus)

49. UDP-N-acetyl-D-glucosamine 2-epimerase (Hydrolysis)
   H2O + UDP-N-acetyl-alpha-D-glucosamine(2-) → aldehydo-N-acetyl-D-mannosamine + H+ + UDP(3-)  (cytoplasm)
   Genes: HGNC:23657

50. Fe(II):oxygen oxidoreductase Porphyrin and chlorophyll metabolism EC:1.16.3.1
   4 iron(2+) + 4 H+ + dioxygen → 4 iron(3+) + 2 H2O  (extracellular space)
   Genes: HGNC:17345 or (HGNC:2295 and HGNC:3976 and HGNC:3999) or HGNC:2295

51. glutathione:NAD+ oxidoreductase Glutamate metabolism EC:1.8.1.7
   2 glutathionate(1-) + NAD(1-) ⇌ glutathione disulfide(2-) + H+ + NADH(2-)  (mitochondrion)
   Genes: HGNC:4623

52. glutamate dehydrogenase (NAD) (mitochondrial)
   L-glutamate(1-) + H2O + NAD(1-) ⇌ 2-oxoglutarate(2-) + H+ + NADH(2-) + ammonium  (mitochondrion)
   Genes: HGNC:4335 or HGNC:4336

53. Isocitrate dehydrogenase (NADP+)
   isocitrate(3-) + NADP(3-) ⇌ 2-oxoglutarate(2-) + CO2 + NADPH(4-)  (mitochondrion)
   Genes: HGNC:5383

54. tyrosine transaminase, mitochondrial
   2-oxoglutarate(2-) + L-tyrosine ⇌ 3-(4-hydroxyphenyl)pyruvate + L-glutamate(1-)  (mitochondrion)
   Genes: HGNC:11573 or HGNC:4433

55. valine transaminase, mitochondiral
   2-oxoglutarate(2-) + L-valine ⇌ 3-methyl-2-oxobutanoate + L-glutamate(1-)  (mitochondrion)
   Genes: HGNC:977

56. L-Alanine:2-oxoglutarate aminotransferase Glutamate metabolism / Alanine and aspartate metabolism EC:2.6.1.2
   2-oxoglutarate(2-) + L-alanine ⇌ L-glutamate(1-) + pyruvate  (mitochondrion)
   Genes: HGNC:18062 or HGNC:4552

57. RE1233
   L-kynurenine + 2-oxoglutarate(2-) ⇌ L-glutamate(1-) + H2O + kynurenate  (mitochondrion)
   Genes: HGNC:17929 or HGNC:33238

58. pyruvate:[dihydrolipoyllysine-residue acetyltransferase]-lipoyllysine 2-oxidoreductase (decarboxylating, acceptor-acetylating) EC:1.2.4.1
   H+ + lipoamide + pyruvate → S(6)-acetyldihydrolipoamide + CO2  (mitochondrion)
   Genes: (HGNC:8806 and HGNC:8808) or HGNC:8807

59. acetyl-CoA:enzyme N6-(dihydrolipoyl)lysine S-acetyltransferase Glycolysis / Gluconeogenesis / Alanine and aspartate metabolism / Pyruvate metabolism EC:2.3.1.12, EC 2.3.1.168
   S(6)-acetyldihydrolipoamide + coenzyme A(4-) → acetyl-CoA(4-) + dihydrolipoamide  (mitochondrion)
   Genes: HGNC:2896

60. acetyl-CoA C-acetyltransferase, mitochondrial
   2 acetyl-CoA(4-) → acetoacetyl-CoA(4-) + coenzyme A(4-)  (mitochondrion)
   Genes: (HGNC:4801 and HGNC:4803) or HGNC:93

61. Hydroxymethylglutaryl CoA synthase (ir)
   acetoacetyl-CoA(4-) + acetyl-CoA(4-) + H2O → coenzyme A(4-) + H+ + (3S)-3-hydroxy-3-methylglutaryl-CoA  (mitochondrion)
   Genes: HGNC:5008

62. DMNONCRNCPT2
   coenzyme A(4-) + O-(4,8-dimethylnonanoyl)carnitine ⇌ (R)-carnitine + 4,8 dimethylnonanoyl-CoA  (mitochondrion)

63. Palmitoyl-CoA:L-carnitine O-palmitoyltransferase Fatty acid metabolism EC:2.3.1.21
   palmitoleoyl-CoA(4-) + (R)-carnitine ⇌ coenzyme A(4-) + O-palmitoleoylcarnitine  (mitochondrion)

64. Succinyl-CoA:glycine C-succinyl-transferase(decarboxylating) EC:2.3.1.37
   glycine + H+ + succinyl-CoA(5-) ⇌ 2-amino-3-oxoadipic acid + coenzyme A(4-)  (mitochondrion)
   Genes: HGNC:396 or HGNC:397

65. Succinyl-CoA:glycine C-succinyl-transferase(decarboxylating) EC:2.3.1.37
   2-amino-3-oxoadipic acid ⇌ 5-aminolevulinic acid + CO2  (mitochondrion)
   Genes: HGNC:396 or HGNC:397

66. Propinol adenylate:CoA ligase (AMP-forming) Propanoate metabolism EC:6.2.1.17
   Propinol adenylate + coenzyme A(4-) ⇌ AMP(2-) + 2 H+ + propionyl-CoA(4-)  (mitochondrion)
   Genes: HGNC:15814 or HGNC:16091 or HGNC:24723

67. RE1514
   ATP(4-) + coenzyme A(4-) + linoleate ⇌ AMP(2-) + linoleoyl-CoA + diphosphate(3-)  (mitochondrion)
   Genes: HGNC:16496 or HGNC:16526 or HGNC:3569 or HGNC:3570 or HGNC:3571

68. succinyl-CoA:enzyme N6-(dihydrolipoyl)lysine S-succinyltransferase Citrate cycle (TCA cycle) EC:2.3.1.61
   dihydrolipoamide + succinyl-CoA(5-) ⇌ S(8)-succinyldihydrolipoamide + coenzyme A(4-)  (mitochondrion)
   Genes: HGNC:2911

69. 2-oxoglutarate dehydrogenase E1 component Citrate cycle (TCA cycle) EC:1.2.4.2
   3-carboxy-1-hydroxypropylthiamine diphosphate + lipoamide ⇌ S(8)-succinyldihydrolipoamide + thiamine(1+) diphosphate(1-)  (mitochondrion)
   Genes: HGNC:8124

70. 2-oxoglutarate dehydrogenase E1 component Citrate cycle (TCA cycle) EC:1.2.4.2
   2-oxoglutarate(2-) + H+ + thiamine(1+) diphosphate(1-) → 3-carboxy-1-hydroxypropylthiamine diphosphate + CO2  (mitochondrion)
   Genes: HGNC:8124

71. Glutaryl-CoA:dihydrolipoamide S-succinyltransferase Lysine degradation EC:2.3.1.61
   S(8)-glutaryldihydrolipoamide + coenzyme A(4-) → dihydrolipoamide + glutaryl-CoA(5-)  (mitochondrion)
   Genes: HGNC:2911

72. Octanoyl-CoA:acetyl-CoA C-acyltransferase Fatty acid elongation in mitochondria / Fatty acid metabolism EC:2.3.1.16
   acetyl-CoA(4-) + octanoyl-CoA(4-) ⇌ 3-oxodecanoyl-CoA + coenzyme A(4-)  (mitochondrion)
   Genes: HGNC:83 or (HGNC:4801 and HGNC:4803)

73. (S)-Hydroxydecanoyl-CoA:NAD+ oxidoreductase Fatty acid elongation in mitochondria / Fatty acid metabolism EC:1.1.1.35 EC:1.1.1.211
   (S)-3-hydroxydecanoyl-CoA(4-) + NAD(1-) ⇌ 3-oxodecanoyl-CoA + H+ + NADH(2-)  (mitochondrion)
   Genes: HGNC:4799 or (HGNC:4801 and HGNC:4803)

74. Succinate-semialdehyde:NAD+ oxidoreductase Glutamate metabolism / Tyrosine metabolism / Butanoate metabolism EC:1.2.1.24 EC:1.2.1.16
   H2O + NAD(1-) + 4-oxobutanoate ⇌ 2 H+ + NADH(2-) + succinate(2-)  (mitochondrion)
   Genes: HGNC:408

75. EC:1.1.1.42
   isocitrate(3-) + NAD(1-) ⇌ oxalatosuccinate(3-) + H+ + NADH(2-)  (mitochondrion)
   Genes: HGNC:5384 and HGNC:5385 and HGNC:5386

76. Oxalosuccinate:NADP+ oxidoreductase (decarboxylating) Citrate cycle (TCA cycle) EC:1.1.1.42
   oxalatosuccinate(3-) + H+ → 2-oxoglutarate(2-) + CO2  (mitochondrion)
   Genes: HGNC:5383 or (HGNC:5384 and HGNC:5385 and HGNC:5386)

77. 2-oxoglutarate:[dihydrolipoyllysine-residue succinyltransferase]-lipoyllysine 2-oxidoreductase (decarboxylating, acceptor-succinylating) EC:1.2.4.2
   2-oxoglutarate(2-) + H+ + lipoamide → S(8)-succinyldihydrolipoamide + CO2  (mitochondrion)
   Genes: HGNC:8124

78. 4-aminobutanal:NAD+ 1-oxidoreductase; 4-aminobutyraldehyde:NAD+ oxidoreductase Urea cycle and metabolism of amino groups / beta-Alanine metabolism EC:1.2.1.3 EC:1.2.1.19
   4-ammoniobutanal + H2O + NAD(1-) ⇌ gamma-aminobutyric acid + 2 H+ + NADH(2-)  (mitochondrion)
   Genes: HGNC:403 or HGNC:404 or HGNC:407 or HGNC:412 or HGNC:877

79. 4-Aminobutyraldehyde:NAD+ oxidoreductase Urea cycle and metabolism of amino groups EC:1.2.1.3
   4-ammoniobutanal + H2O + NADP(3-) ⇌ gamma-aminobutyric acid + 2 H+ + NADPH(4-)  (mitochondrion)
   Genes: HGNC:403 or HGNC:404 or HGNC:407 or HGNC:412 or HGNC:877

80. 5,6,7,8-Tetrahydrofolate:NADP+ oxidoreductase One carbon pool by folate / Folate biosynthesis EC:1.5.1.3
   dihydrofolate(2-) + H+ + NADPH(4-) → NADP(3-) + (6S)-5,6,7,8-tetrahydrofolate(2-)  (mitochondrion)

81. Glycerol:NADP+ oxidoreductase Glycerolipid metabolism EC:1.1.1.72 EC:1.1.1.2, EC 1.1.1.21, 1.1.1.372
   glycerol + NADP(3-) → D-glyceraldehyde + H+ + NADPH(4-)  (mitochondrion)
   Genes: HGNC:380 or HGNC:381

82. D-Glyceraldehyde:NAD+ oxidoreductase Glycerolipid metabolism EC:1.2.1.3
   D-glyceraldehyde + H2O + NAD(1-) → D-glycerate + 2 H+ + NADH(2-)  (mitochondrion)
   Genes: HGNC:403 or HGNC:404 or HGNC:407 or HGNC:412 or HGNC:877

83. ATP:(R)-glycerate 3-phosphotransferase Glycine, serine and threonine metabolism EC:2.7.1.31
   ATP(4-) + D-glycerate → 3-phosphonato-D-glycerate(3-) + ADP(3-) + H+  (mitochondrion)
   Genes: HGNC:24247

84. trans-4-Hydroxy-L-proline:NAD+ 5-oxidoreductase Arginine and proline metabolism EC:1.5.1.2
   trans-4-hydroxy-L-proline + NAD(1-) ⇌ (3R,5S)-1-pyrroline-3-hydroxy-5-carboxylic acid + 2 H+ + NADH(2-)  (mitochondrion)
   Genes: HGNC:17325

85. (S)-3-Hydroxydodecanoyl-CoA:NAD+ oxidoreductase Fatty acid elongation in mitochondria / Fatty acid metabolism EC:1.1.1.35 EC:1.1.1.211
   (S)-3-hydroxylauroyl-CoA(4-) + NAD(1-) ⇌ 3-oxolauroyl-CoA + H+ + NADH(2-)  (mitochondrion)
   Genes: HGNC:4799 or (HGNC:4801 and HGNC:4803)

86. Decanoyl-CoA:acetyl-CoA C-acyltransferase Fatty acid elongation in mitochondria / Fatty acid metabolism EC:2.3.1.16
   acetyl-CoA(4-) + decanoyl-CoA(4-) ⇌ 3-oxolauroyl-CoA + coenzyme A(4-)  (mitochondrion)
   Genes: HGNC:83 or (HGNC:4801 and HGNC:4803)

87. Lauroyl-CoA:acetyl-CoA C-acyltransferase Fatty acid elongation in mitochondria / Fatty acid metabolism EC:2.3.1.16
   3-oxotetradecanoyl-CoA + coenzyme A(4-) → acetyl-CoA(4-) + lauroyl-CoA(4-)  (mitochondrion)
   Genes: (HGNC:4803 and HGNC:82) or (HGNC:4803 and HGNC:83)

88. Acetyl-CoA hydrolase Pyruvate metabolism EC:3.1.2.1
   acetyl-CoA(4-) + H2O → acetate + coenzyme A(4-) + H+  (mitochondrion)

89. myristoyl-CoA:acetylCoA C-myristoyltransferase Fatty acid elongation in mitochondria / Fatty acid metabolism EC:2.3.1.16
   3-oxopalmitoyl-CoA(4-) + coenzyme A(4-) → acetyl-CoA(4-) + myristoyl-CoA(4-)  (mitochondrion)
   Genes: (HGNC:4803 and HGNC:82) or (HGNC:4803 and HGNC:83)

90. RE2916
   3-oxopalmitoleoyl-CoA + coenzyme A(4-) ⇌ cis-myrist-7-enoyl-CoA + acetyl-CoA(4-)  (mitochondrion)
   Genes: HGNC:4801 or HGNC:4803 or HGNC:83

91. RE2914
   cis-myrist-7-enoyl-CoA + FAD ⇌ trans,cis-myristo-2,7-dienoyl-CoA + FADH2(2-)  (mitochondrion)
   Genes: HGNC:89 or HGNC:88 or HGNC:92 or HGNC:21497

92. RE2920
   trans,cis-myristo-2,7-dienoyl-CoA + H2O ⇌ cis-(3S)-hydroxytetradec-7-enoyl-CoA  (mitochondrion)
   Genes: HGNC:3151 or HGNC:3247 or HGNC:4801 or HGNC:4803

93. RE2909
   cis-(3S)-hydroxytetradec-7-enoyl-CoA + NAD(1-) ⇌ 3-oxomyrist-7-enoyl-CoA + H+ + NADH(2-)  (mitochondrion)
   Genes: HGNC:4799 or HGNC:4800 or (HGNC:4801 and HGNC:4803)

94. RE2917
   3-oxomyrist-7-enoyl-CoA + coenzyme A(4-) ⇌ cis-laur-5-enoyl-CoA + acetyl-CoA(4-)  (mitochondrion)
   Genes: HGNC:4801 or HGNC:4803 or HGNC:83

95. RE2915
   trans,cis-dodeca-2,5-dienoyl-CoA + FADH2(2-) ⇌ cis-laur-5-enoyl-CoA + FAD  (mitochondrion)
   Genes: HGNC:89 or HGNC:88 or HGNC:92

96. RE3383
   3-oxo-10(R)-hydroxy-octadeca-6E,8E,12Z-trienoate + coenzyme A(4-) ⇌ 8(R)-hydroxy-hexadeca-4E,6E,10Z-trienoate + acetyl-CoA(4-)  (mitochondrion)
   Genes: HGNC:4801 or HGNC:4803 or HGNC:83

97. RE3384
   3-oxo-8(R)-hydroxy-hexadeca-6E,10Z-dienoate + coenzyme A(4-) ⇌ 6(R)-hydroxy-tetradeca-4E,8Z-dienoate + acetyl-CoA(4-)  (mitochondrion)
   Genes: HGNC:4801 or HGNC:4803 or HGNC:83

98. RE3388
   3-oxo-6(R)-hydroxy-tetradec-8-cis-enoate + coenzyme A(4-) ⇌ 4(R)-hydroxy-dodec-6Z-enoate + acetyl-CoA(4-)  (mitochondrion)
   Genes: HGNC:4801 or HGNC:4803 or HGNC:83

99. RE3394
   3-oxo-8(S)-hydroxy-hexadeca-6E,10Z-dienoate + coenzyme A(4-) ⇌ 6(S)-hydroxy-tetradeca-4E,8Z-dienoate + acetyl-CoA(4-)  (mitochondrion)
   Genes: HGNC:4801 or HGNC:4803 or HGNC:83

100. RE3396
   3-oxo-10(S)-hydroxy-octadeca-6E,8E,12Z-trienoate + coenzyme A(4-) ⇌ 8(S)-hydroxy-hexadeca-4E,6E-10Z-trienoate + acetyl-CoA(4-)  (mitochondrion)
   Genes: HGNC:4801 or HGNC:4803 or HGNC:83

101. RE3400
   3-oxo-6(S)-hydroxy-tetradec-8Z-enoate + coenzyme A(4-) ⇌ 4(S)-hydroxy-dodec-6Z-enoate + acetyl-CoA(4-)  (mitochondrion)
   Genes: HGNC:4801 or HGNC:4803 or HGNC:83

102. RE2908
   (S)-3-hydroxypalmitoleoyl-CoA + NAD(1-) ⇌ 3-oxopalmitoleoyl-CoA + H+ + NADH(2-)  (mitochondrion)
   Genes: HGNC:4799 or HGNC:4800 or (HGNC:4801 and HGNC:4803)

103. RE2910
   3(S)-3-hydroxydodecen-(5Z)-oyl-CoA + NAD(1-) ⇌ 3-oxolaur-cis-5-enoyl-CoA + H+ + NADH(2-)  (mitochondrion)
   Genes: HGNC:4799 or HGNC:4800 or (HGNC:4801 and HGNC:4803)

104. RE3250
   24(R),25(R)-varanoyl-CoA + NAD(1-) ⇌ 3alpha,7alpha,12alpha-trihydroxy-24-oxo-5beta-cholestan-26-oyl-CoA(4-) + H+ + NADH(2-)  (mitochondrion)
   Genes: HGNC:3247 or HGNC:4799 or HGNC:4800 or HGNC:5213

105. RE3387
   3(S),8(R)-dihydroxy-6E,10Z-hexadecadienoate + NAD(1-) ⇌ 3-oxo-8(R)-hydroxy-hexadeca-6E,10Z-dienoate + H+ + NADH(2-)  (mitochondrion)
   Genes: HGNC:3247 or HGNC:4799 or HGNC:4800 or HGNC:5213

106. RE3393
   3(S),6(R)-dihydroxy-tetradec-8Z-enoate + NAD(1-) ⇌ 3-oxo-6(R)-hydroxy-tetradec-8-cis-enoate + H+ + NADH(2-)  (mitochondrion)
   Genes: HGNC:3247 or HGNC:4799 or HGNC:4800 or HGNC:5213

107. RE3399
   3(S),8(S)-dihydroxy-6E,10Z-hexadecadienoate + NAD(1-) ⇌ 3-oxo-8(S)-hydroxy-hexadeca-6E,10Z-dienoate + H+ + NADH(2-)  (mitochondrion)
   Genes: HGNC:3247 or HGNC:4799 or HGNC:4800 or HGNC:5213

108. RE3402
   3(S),6(S)-dihydroxy-tetradec-8Z-enoate + NAD(1-) ⇌ 3-oxo-6(S)-hydroxy-tetradec-8Z-enoate + H+ + NADH(2-)  (mitochondrion)
   Genes: HGNC:3247 or HGNC:4799 or HGNC:4800 or HGNC:5213

109. RE2913
   palmitoleoyl-CoA(4-) + FAD ⇌ trans,cis-hexadeca-2,9-dienoyl-CoA + FADH2(2-)  (mitochondrion)
   Genes: HGNC:89 or HGNC:88 or HGNC:92 or HGNC:21497

110. RE2919
   trans,cis-hexadeca-2,9-dienoyl-CoA + H2O ⇌ (S)-3-hydroxypalmitoleoyl-CoA  (mitochondrion)
   Genes: HGNC:3151 or HGNC:3247 or HGNC:4801 or HGNC:4803

111. RE3184
   4(R),8-dimethyl-nonanoyl-CoA + FAD ⇌ 4(R),8-dimethyl-trans-2-nonenoyl-CoA + FADH2(2-)  (mitochondrion)
   Genes: HGNC:88 or HGNC:89 or HGNC:91

112. fatty acid beta oxidation(C9br-->C7br)m
   coenzyme A(4-) + 4,8 dimethylnonanoyl-CoA + FAD + H2O + NAD(1-) → acetyl-CoA(4-) + 2,6-dimethylheptanoyl-CoA(4-) + FADH2(2-) + H+ + NADH(2-)  (mitochondrion)

113. carnitine O-hexanoyl transferase
   O-hexanoylcarnitine + coenzyme A(4-) → (R)-carnitine + hexanoyl-CoA(4-)  (mitochondrion)
   Genes: HGNC:2330

114. carnitine O-hexanoyl transferase
   O-decanoylcarnitine + coenzyme A(4-) → (R)-carnitine + decanoyl-CoA(4-)  (mitochondrion)
   Genes: HGNC:2330

115. carnitine transferase
   coenzyme A(4-) + O-lauroyl-L-carnitine → (R)-carnitine + lauroyl-CoA(4-)  (mitochondrion)
   Genes: HGNC:2330

116. FAOXC204184m2
   coenzyme A(4-) + (8Z,11Z,14Z,17Z)-icosatetraenoyl-CoA(4-) + FAD + H2O + NAD(1-) → acetyl-CoA(4-) + FADH2(2-) + H+ + NADH(2-) + (6Z,9Z,12Z,15Z)-octadecatetraenoyl-CoA(4-)  (mitochondrion)
   Genes: (HGNC:21497 and HGNC:4801 and HGNC:4803) or (HGNC:30211 and HGNC:4801 and HGNC:4803) or (HGNC:4801 and HGNC:4803 and HGNC:88) or (HGNC:4801 and HGNC:4803 and HGNC:92)

117. trans-Hexadec-2-enoyl-CoA reductase Fatty acid elongation in mitochondria EC:1.3.1.38
   H+ + (E)-hexadec-2-enoyl-CoA(4-) + NADPH(4-) → NADP(3-) + palmitoyl-CoA(4-)  (mitochondrion)
   Genes: HGNC:19691

118. Isocitrate:NADP+ oxidoreductase (decarboxylating) Citrate cycle (TCA cycle) EC:1.1.1.42
   isocitrate(3-) + NADP(3-) → oxalatosuccinate(3-) + H+ + NADPH(4-)  (mitochondrion)
   Genes: HGNC:5383

119. trans-Dodec-2-enoyl-CoA reductase Fatty acid elongation in mitochondria EC:1.3.1.38
   trans-dodec-2-enoyl-CoA(4-) + H+ + NADPH(4-) → lauroyl-CoA(4-) + NADP(3-)  (mitochondrion)
   Genes: HGNC:19691

120. Aldehyde:NADP+ oxidoreductase Phenylalanine metabolism EC:1.2.1.5, EC 1.2.1.19
   H2O + NADP(3-) + phenylacetaldehyde → 2 H+ + NADPH(4-) + phenylacetate  (mitochondrion)
   Genes: HGNC:405 or HGNC:409 or HGNC:410 or HGNC:411

121. trans-Dec-2-enoyl-CoA reductase Fatty acid elongation in mitochondria EC:1.3.1.38
   trans-dec-2-enoyl-CoA(4-) + H+ + NADPH(4-) → decanoyl-CoA(4-) + NADP(3-)  (mitochondrion)
   Genes: HGNC:19691